Cardiolipin Biosynthesis CL(18:0/16:1(9Z)/18:0/22:6(4Z,7Z,10Z,13Z,16Z,19Z)) (SMP0093454, PW094475)

Organism: Rattus norvegicus
Category: Metabolic

Reactions and transport:
1. NADH + Dihydroxyacetone phosphate + Hydrogen Ion => NAD + Glycerol 3-phosphate; catalysed by Glycerol-3-phosphate dehydrogenase [NAD(+)], cytoplasmic (Gpd1l)
2. Stearoyl-CoA + Glycerol 3-phosphate => Coenzyme A + LPA(18:0/0:0); catalysed by Glycerol-3-phosphate acyltransferase 2, mitochondrial (Gpat2)
3. LPA(18:0/0:0) + Palmitoleyl-CoA => Coenzyme A + PA(18:0/16:1(9Z)); catalysed by 1-acylglycerol-3-phosphate O-acyltransferase 1
4. Transport: PA(18:0/16:1(9Z)) [Mitochondrial Outer Membrane] => PA(18:0/16:1(9Z)) [Mitochondrial Inner Membrane]
5. Cytidine triphosphate + PA(18:0/16:1(9Z)) => Pyrophosphate + CDP-DG(18:0/16:1(9Z)); catalysed by Phosphatidate cytidylyltransferase (Cds2); EC 2.7.7.41
6. CDP-DG(18:0/16:1(9Z)) + Glycerol 3-phosphate => Cytidine monophosphate + PGP(18:0/16:1(9Z)); catalysed by CDP-diacylglycerol--glycerol-3-phosphate 3-phosphatidyltransferase (Pgs1); EC 2.7.8.5
7. Water + PGP(18:0/16:1(9Z)) => PG(18:0/16:1(9Z)) + Phosphate; catalysed by Phosphatidylglycerophosphatase and protein-tyrosine phosphatase 1 (Ptpmt1)
8. CDP-DG(18:0/22:6(4Z,7Z,10Z,13Z,16Z,19Z)) + PG(18:0/16:1(9Z)) => Cytidine monophosphate + CL(18:0/16:1(9Z)/18:0/22:6(4Z,7Z,10Z,13Z,16Z,19Z)); catalysed by Cardiolipin synthase (CMP-forming) (Crls1)

Linked pathways:
Glycolysis via Dihydroxyacetone phosphate

Proteins:
Phosphatidate cytidylyltransferase (Cds2, G3V8W2); Phosphatidylglycerophosphatase and protein-tyrosine phosphatase 1 (Ptpmt1, G3V7B6); CDP-diacylglycerol--glycerol-3-phosphate 3-phosphatidyltransferase (Pgs1, D4A5W8); Cardiolipin synthase (CMP-forming) (Crls1, Q5U2V5); Glycerol-3-phosphate dehydrogenase [NAD(+)] (Gpd1l, D3ZAP9); Glycerol-3-phosphate acyltransferase 2, mitochondrial (Gpat2, D3ZI76); 1-acylglycerol-3-phosphate O-acyltransferase 1

Metabolites:
CDP-DG(18:0/16:1(9Z)); CDP-DG(18:0/22:6(4Z,7Z,10Z,13Z,16Z,19Z)); CL(18:0/16:1(9Z)/18:0/22:6(4Z,7Z,10Z,13Z,16Z,19Z)); Coenzyme A; Cytidine monophosphate; Cytidine triphosphate; Dihydroxyacetone phosphate; Glycerol 3-phosphate; Hydrogen Ion; LPA(18:0/0:0); NAD; NADH; PA(18:0/16:1(9Z)); PG(18:0/16:1(9Z)); PGP(18:0/16:1(9Z)); Palmitoleyl-CoA; Phosphate; Pyrophosphate; Stearoyl-CoA; Water

Summary:
Cardiolipin (CL) is an important component of the inner mitochondrial membrane where it constitutes about 20% of the total lipid composition. It is essential for the optimal function of numerous enzymes that are involved in mitochondrial energy metabolism (Wikipedia). Cardiolipin biosynthesis occurs mainly in the mitochondria, but there also exists an alternative synthesis route for CDP-diacylglycerol that takes place in the endoplasmic reticulum. This second route may supplement this pathway. All membrane-localized enzymes are coloured dark green in the image. First, dihydroxyacetone phosphate (or glycerone phosphate) from glycolysis is used by the cytosolic enzyme glycerol-3-phosphate dehydrogenase [NAD(+)] to synthesize sn-glycerol 3-phosphate. Second, the mitochondrial outer membrane enzyme glycerol-3-phosphate acyltransferase esterifies an acyl-group to the sn-1 position of sn-glycerol 3-phosphate to form 1-acyl-sn-glycerol 3-phosphate (lysophosphatidic acid or LPA). Third, the enzyme 1-acyl-sn-glycerol-3-phosphate acyltransferase converts LPA into phosphatidic acid (PA or 1,2-diacyl-sn-glycerol 3-phosphate) by esterifying an acyl-group to the sn-2 position of the glycerol backbone. PA is then transferred to the inner mitochondrial membrane to continue cardiolipin synthesis. Fourth, magnesium-dependent phosphatidate cytidylyltransferase catalyzes the conversion of PA into CDP-diacylglycerol. Fifth, CDP-diacylglycerol--glycerol-3-phosphate 3-phosphatidyltransferase synthesizes phosphatidylglycerophosphate (PGP). Sixth, phosphatidylglycerophosphatase and protein-tyrosine phosphatase dephosphorylates PGP to form phosphatidylglycerol (PG). Last, cardiolipin synthase catalyzes the synthesis of cardiolipin by transferring a phosphatidyl group from a second CDP-diacylglycerol to PG. It requires a divalent metal cation cofactor.